One subsystem of GCA_003315195.1 (dienerlab/2026_strain_course), a genome-scale metabolic model of an organism or community that the file does not name: 5 reactions and 2 genes.

1. ATP:carbamate phosphotransferase, EC 2.7.2.2
   NH3 + ATP + CO2 ⇌ 2 H+ + ADP + Carbamoylphosphate  (cytosol)
   Genes: QNRV01000013_1_51

2. ATP:carbamate phosphotransferase, EC 2.7.2.2
   ATP + Carbamate ⇌ ADP + Carbamoylphosphate  (cytosol)
   Genes: QNRV01000013_1_51

3. Carbamoyl-phosphate:L-ornithine carbamoyltransferase, EC 2.1.3.3
   Carbamoylphosphate + Ornithine → Phosphate + H+ + Citrulline  (cytosol)
   Genes: QNRV01000010_1_11

4. L-Arginine iminohydrolase, EC 3.5.3.6
   H2O + L-Arginine → NH3 + Citrulline  (cytosol)

5. carbamate hydro-lyase, EC 3.5.1.110, 4.2.1.104
   2 H+ + Carbamate ⇌ NH3 + CO2  (cytosol)

Genes: QNRV01000013_1_51, QNRV01000010_1_11

Subsystem: ARGDEGRAD-PWY2